AP022324 (sDiegoMart/coralme): Cofactor and Prosthetic Group Biosynthesis
Organism: an organism or community that the file does not name
122 reactions and 114 genes.
The model file names no subsystems; reactions are grouped by the subsystem or pathway that their identifiers have in BiGG, VMH, KEGG or MetaCyc, so a group may be only a fragment of its pathway.

1. 5-amino-6-(5-phosphoribosylamino)uracil reductase, EC 1.1.1.193, 3.5.4.26
   H+ + NADPH + 5-Amino-6-(5'-phosphoribosylamino)uracil => NADP+ + 5-Amino-6-(5'-phosphoribitylamino)uracil  (cytosol)
   Genes: G_PA14_11400 [PPTS312_10040]

2. Pyrimidine phosphatase, EC 3.1.3.104, 3.1.3.-
   H2O + 5-Amino-6-(5'-phosphoribitylamino)uracil => Phosphate + 4-(1-D-Ribitylamino)-5-aminouracil  (cytosol)

3. Riboflavin synthase, EC 2.5.1.78, 2.5.1.9
   3,4-dihydroxy-2-butanone 4-phosphate + 4-(1-D-Ribitylamino)-5-aminouracil => Phosphate + 2 H2O + 6,7-Dimethyl-8-(1-D-ribityl)lumazine  (cytosol)
   Genes: G_PA14_11430 [PPTS312_10070]

4. Riboflavin synthase, EC 2.5.1.9
   2 6,7-Dimethyl-8-(1-D-ribityl)lumazine => Riboflavin + 4-(1-D-Ribitylamino)-5-aminouracil  (cytosol)
   Genes: G_PA14_11410 [PPTS312_10050]

5. Riboflavin kinase, EC 2.7.1.26, 2.7.7.2
   ATP + Riboflavin => ADP + H+ + FMN  (cytosol)
   Genes: G_PA14_60380 [PPTS312_10970]

6. FMN adenylyltransferase, EC 2.7.7.2, 2.7.1.26
   ATP + H+ + FMN => Diphosphate + FAD  (cytosol)
   Genes: G_PA14_60380 [PPTS312_10970]

7. FMN reductase, EC 1.5.1.38
   H+ + NADPH + FMN => NADP+ + Reduced FMN  (cytosol)
   Genes: G_PA14_19530 [PPTS312_07150] or G_PA14_34180 [PPTS312_34290]

8. L-aspartate oxidase, EC 1.4.3.16
   O2 + L-Aspartate => Hydrogen peroxide + H+ + Iminoaspartate  (cytosol)
   Genes: G_PA14_54450 [PPTS312_44830]

9. Quinolinate synthase, EC 2.5.1.72
   Dihydroxyacetone phosphate + Iminoaspartate => Phosphate + 2 H2O + Quinolinate  (cytosol)
   Genes: G_PA14_51330 [PPTS312_42430]

10. Nicotinate-nucleotide diphosphorylase (carboxylating), EC 2.4.2.19
   2 H+ + 5-Phospho-alpha-D-ribose 1-diphosphate + Quinolinate => Diphosphate + CO2 + Nicotinate D-ribonucleotide  (cytosol)
   Genes: G_PA14_58700 [PPTS312_13010]

11. Nicotinate-nucleotide dimethylbenzimidazole phosphoribosyltransferase, EC 2.4.2.21
   Nicotinate D-ribonucleotide + 5,6-Dimethylbenzimidazole => H+ + Nicotinate + N1-(5-Phospho-alpha-D-ribosyl)-5,6-dimethylbenzimidazole  (cytosol)
   Genes: G_PA14_47670 [PPTS312_17090]

12. Alpha-ribazole 5-phosphate phosphatase, EC 3.1.3.73
   H2O + N1-(5-Phospho-alpha-D-ribosyl)-5,6-dimethylbenzimidazole => Phosphate + N1-(alpha-D-ribosyl)-5,6-dimethylbenzimidazole  (cytosol)
   Genes: G_PA14_47660 [PPTS312_17100]

13. Adenosylcobalamin 5'-phosphate synthase, EC 2.7.8.26
   N1-(alpha-D-ribosyl)-5,6-dimethylbenzimidazole + Adenosine-GDP-cobinamide => H+ + GMP + Adenosylcobalamin  (cytosol)
   Genes: G_PA14_47650 [PPTS312_17110]

14. Nicotinic acid mononucleotide pyrophosphorylase, EC 6.3.4.21
   ATP + H2O + 5-Phospho-alpha-D-ribose 1-diphosphate + Nicotinate => ADP + Phosphate + Diphosphate + Nicotinate D-ribonucleotide  (cytosol)
   Genes: G_PA14_64960 [PPTS312_50100] or G_PA14_64960 [PPTS312_50100]

15. Chorismate pyruvate lyase, EC 4.1.3.40
   Chorismate => Pyruvate + 4-Hydroxybenzoate  (cytosol)
   Genes: G_PA14_70720 [PPTS312_04200]

16. Hydroxybenzoate octaprenyltransferase, EC 2.5.1.39
   4-Hydroxybenzoate + All-trans-Octaprenyl diphosphate => Diphosphate + 3-Octaprenyl-4-hydroxybenzoate  (cytosol)
   Genes: G_PA14_70730 [PPTS312_04210]

17. Octaprenyl-hydroxybenzoate decarboxylase, EC 4.1.1.98
   H+ + 3-Octaprenyl-4-hydroxybenzoate => CO2 + 2-Octaprenylphenol  (cytosol)
   Genes: G_PA14_69150 [PPTS312_03200] and G_PA14_11860 [PPTS312_10400]

18. 2-Octaprenylphenol hydroxylase
   0.5 O2 + 2-Octaprenylphenol => 2-Octaprenyl-6-hydroxyphenol  (cytosol)
   Genes: G_PA14_66920 [PPTS312_01150]

19. 1-deoxy-D-xylulose 5-phosphate synthase, EC 2.2.1.7
   H+ + Pyruvate + Glyceraldehyde 3-phosphate => CO2 + 1-deoxy-D-xylulose 5-phosphate  (cytosol)
   Genes: G_PA14_11550 [PPTS312_10160]

20. 1-deoxy-D-xylulose reductoisomerase, EC 1.1.1.267
   H+ + NADPH + 1-deoxy-D-xylulose 5-phosphate => NADP+ + 2-C-methyl-D-erythritol 4-phosphate  (cytosol)
   Genes: G_PA14_17130 [PPTS312_16330]

21. 2-C-methyl-D-erythritol 4-phosphate cytidylyltransferase, EC 2.7.7.60
   H+ + CTP + 2-C-methyl-D-erythritol 4-phosphate => Diphosphate + 4-(cytidine 5'-diphospho)-2-C-methyl-D-erythritol  (cytosol)
   Genes: G_PA14_17340 [PPTS312_16490]

22. 4-(cytidine 5'-diphospho)-2-C-methyl-D-erythritol kinase, EC 2.7.1.148
   ATP + 4-(cytidine 5'-diphospho)-2-C-methyl-D-erythritol => ADP + H+ + 2-phospho-4-(cytidine 5'-diphospho)-2-C-methyl-D-erythritol  (cytosol)
   Genes: G_PA14_61750 [PPTS312_12490]

23. 2-C-methyl-D-erythritol 2,4-cyclodiphosphate synthase, EC 4.6.1.12
   2-phospho-4-(cytidine 5'-diphospho)-2-C-methyl-D-erythritol => CMP + 2-C-methyl-D-erythritol 2,4-cyclodiphosphate  (cytosol)
   Genes: G_PA14_17420 [PPTS312_16530]

24. 2C-methyl-D-erythritol 2,4 cyclodiphosphate dehydratase, EC 1.17.7.1, 1.17.7.3
   NADH + 2-C-methyl-D-erythritol 2,4-cyclodiphosphate => H2O + NAD+ + 1-hydroxy-2-methyl-2-(E)-butenyl 4-diphosphate  (cytosol)
   Genes: G_PA14_14880 [PPTS312_13710]

25. 1-hydroxy-2-methyl-2-(E)-butenyl 4-diphosphate reductase (dmpp), EC 1.17.1.2
   H+ + NADH + 1-hydroxy-2-methyl-2-(E)-butenyl 4-diphosphate => H2O + NAD+ + Dimethylallyl diphosphate  (cytosol)
   Genes: G_PA14_60330 [PPTS312_11010]

26. Dimethylallyltranstransferase, EC 2.5.1.1, 2.5.1.10, 2.5.1.29
   Isopentenyl diphosphate + Dimethylallyl diphosphate => Diphosphate + Geranyl diphosphate  (cytosol)
   Genes: G_PA14_11560 [PPTS312_10170]

27. Geranyltranstransferase, EC 2.5.1.10, 2.5.1.1, 2.5.1.29
   Isopentenyl diphosphate + Geranyl diphosphate => Diphosphate + Farnesyl diphosphate  (cytosol)
   Genes: G_PA14_11560 [PPTS312_10170]

28. Heme O synthase, EC 2.5.1.-
   H2O + Farnesyl diphosphate + Protoheme => Diphosphate + Heme O  (cytosol)
   Genes: G_PA14_47150 [PPTS312_13340] or G_PA14_01380 [PPTS312_05770]

29. Octaprenyl pyrophosphate synthase, EC 2.5.1.90
   Farnesyl diphosphate + 5 Isopentenyl diphosphate => 5 Diphosphate + All-trans-Octaprenyl diphosphate  (cytosol)
   Genes: G_PA14_60470 [PPTS312_11720]

30. Undecaprenyl diphosphate synthase, EC 2.5.1.-, 2.5.1.31
   Farnesyl diphosphate + 8 Isopentenyl diphosphate => 8 Diphosphate + Undecaprenyl diphosphate  (cytosol)
   Genes: G_PA14_17110 [PPTS312_16310]

31. Isopentenyl-diphosphate D-isomerase, EC 5.3.3.2
   Isopentenyl diphosphate <=> Dimethylallyl diphosphate  (cytosol)
   Genes: G_PA14_64010 [PPTS312_10580]

32. 1-hydroxy-2-methyl-2-(E)-butenyl 4-diphosphate reductase (ipdp), EC 1.17.1.2
   H+ + NADH + 1-hydroxy-2-methyl-2-(E)-butenyl 4-diphosphate => H2O + NAD+ + Isopentenyl diphosphate  (cytosol)
   Genes: G_PA14_60330 [PPTS312_11010]

33. Pyridoxine 5'-phosphate synthase, EC 1.1.1.262, 2.6.99.2
   NAD+ + O-Phospho-4-hydroxy-L-threonine + 1-deoxy-D-xylulose 5-phosphate => Phosphate + 2 H2O + H+ + NADH + CO2 + Pyridoxine 5'-phosphate  (cytosol)
   Genes: G_PA14_07740 [PPTS312_08940] and G_PA14_54290 [PPTS312_44730]

34. Pyridoxine 5'-phosphate oxidase, EC 1.4.3.5
   O2 + Pyridoxine 5'-phosphate => Hydrogen peroxide + Pyridoxal 5'-phosphate  (cytosol)
   Genes: G_PA14_50800 [PPTS312_43360]

35. Pyridoxal 5-phosphate phosphatase, EC 3.1.3.74, 2.7.1.35
   H2O + Pyridoxal 5'-phosphate => Phosphate + Pyridoxal  (cytosol)
   Genes: G_PA14_72780 [PPTS312_04600]

36. Pyridoxal kinase, EC 2.7.1.35
   ATP + Pyridoxal => ADP + H+ + Pyridoxal 5'-phosphate  (cytosol)
   Genes: G_PA14_72780 [PPTS312_04600]

37. Pyridoxine 5-phosphate phosphatase, EC 3.1.3.74, 2.7.1.35
   H2O + Pyridoxine 5'-phosphate => Phosphate + Pyridoxine  (cytosol)
   Genes: G_PA14_72780 [PPTS312_04600]

38. Cyclic pyranopterin monophosphate synthase, EC 4.1.99.18
   H2O + GTP => Diphosphate + Cyclic pyranopterin monophosphate  (cytosol)
   Genes: G_PA14_13850 [PPTS312_42150] and G_PA14_13230 [PPTS312_46580]

39. 3,4-Dihydroxy-2-butanone-4-phosphate synthase, EC 4.1.99.12, 3.5.4.25
   D-Ribulose 5-phosphate => H+ + Formate + 3,4-dihydroxy-2-butanone 4-phosphate  (cytosol)
   Genes: G_PA14_11420 [PPTS312_10060]

40. Erythrose 4-phosphate dehydrogenase, EC 1.2.1.72
   H2O + NAD+ + D-Erythrose 4-phosphate <=> 2 H+ + NADH + 4-Phospho-D-erythronate  (cytosol)
   Genes: G_PA14_07170 [PPTS312_51050]

41. Erythronate 4-phosphate (4per) dehydrogenase, EC 1.1.1.290
   NAD+ + 4-Phospho-D-erythronate <=> H+ + NADH + 2-Oxo-3-hydroxy-4-phosphobutanoate  (cytosol)
   Genes: G_PA14_46470 [PPTS312_20680]

42. O-Phospho-4-hydroxy-L-threonine:2-oxoglutarate aminotransferase, EC 2.6.1.52
   L-Glutamate + 2-Oxo-3-hydroxy-4-phosphobutanoate <=> 2-Oxoglutarate + O-Phospho-4-hydroxy-L-threonine  (cytosol)
   Genes: G_PA14_23270 [PPTS312_18020]

43. 4-Hydroxy-L-threonine synthase, EC 4.2.3.-, 4.2.3.1
   H2O + O-Phospho-4-hydroxy-L-threonine => Phosphate + 4-Hydroxy-L-threonine  (cytosol)
   Genes: G_PA14_16090 [PPTS312_15530]

44. GDP diphosphokinase, EC 2.7.6.5
   ATP + GDP => H+ + AMP + Guanosine 3',5'-bis(diphosphate)  (cytosol)
   Genes: G_PA14_70470 [PPTS312_04060]

45. Guanosine-3',5'-bis(diphosphate) 3'-diphosphatase, EC 3.1.7.2, 2.7.6.5
   H2O + Guanosine 3',5'-bis(diphosphate) => Diphosphate + GDP  (cytosol)
   Genes: G_PA14_70470 [PPTS312_04060]

46. Glutathione oxidoreductase, EC 1.8.1.7
   H+ + NADPH + Oxidized glutathione <=> NADP+ + 2 Reduced glutathione  (cytosol)
   Genes: G_PA14_38330 [PPTS312_36170]

47. Formaldehyde glutathione ligase (spontaneous), EC 4.4.1.22
   Formaldehyde + Reduced glutathione <=> Hydroxymethylglutathione  (cytosol)
   Genes: G_PA_s0001 [PA_s0001]

48. Formaldehyde dehydrogenase, EC 1.1.1.-, 1.1.1.284, 1.1.1.1
   NAD+ + Hydroxymethylglutathione <=> H+ + NADH + S-Formylglutathione  (cytosol)
   Genes: G_PA14_17400 [PPTS312_16510]

49. S-Formylglutathione hydralase, EC 3.1.2.12
   H2O + S-Formylglutathione => H+ + Formate + Reduced glutathione  (cytosol)
   Genes: G_PA14_17410 [PPTS312_16520]

50. Glutathione hydralase (periplasmic), EC 3.4.19.-, 3.4.19.13, 2.3.2.2
   H2O + Reduced glutathione => Cys-Gly + L-Glutamate  (periplasm)
   Genes: G_PA14_46960 [PPTS312_47480]

51. GTP cyclohydrolase I, EC 3.5.4.16
   H2O + GTP => H+ + Formate + 2-Amino-4-hydroxy-6-(erythro-1,2,3-trihydroxypropyl)dihydropteridine triphosphate  (cytosol)
   Genes: G_PA14_19630 [PPTS312_29570] or G_PA14_42850 [PPTS312_18470] or G_PA14_73050 [PPTS312_04660]

52. 6-carboxy-5,6,7,8-tetrahydropterin synthase, EC 4.1.2.50, 4.2.3.12
   H2O + 2-Amino-4-hydroxy-6-(erythro-1,2,3-trihydroxypropyl)dihydropteridine triphosphate => H+ + Acetaldehyde + Inorganic triphosphate + 6-carboxy-5,6,7,8-tetrahydropterin  (cytosol)
   Genes: G_PA14_29600 [PPTS312_22740]

53. 7-deaza-7-carboxyguanine synthase, EC 4.3.99.3
   H+ + 6-carboxy-5,6,7,8-tetrahydropterin => Ammonium + 7-deaza-7-carboxyguanine  (cytosol)
   Genes: G_PA14_51680 [PPTS312_42490]

54. 7-cyano-7-carbaguanine synthase, EC 6.3.4.20
   ATP + Ammonium + 7-deaza-7-carboxyguanine => ADP + Phosphate + H2O + H+ + 7-cyano-7-carbaguanine  (cytosol)
   Genes: G_PA14_51670 [PPTS312_42480]

55. 7-cyano-7-deazaguanine reductase, EC 1.7.1.13
   3 H+ + 2 NADPH + 7-cyano-7-carbaguanine => 2 NADP+ + 7-aminomethyl-7-deazaguanine  (cytosol)
   Genes: G_PA14_27850 [PPTS312_21110]

56. Cobinamide adenyltransferase, EC 2.5.1.17
   ATP + H+ + Cobinamide <=> Inorganic triphosphate + Adenosyl cobinamide  (cytosol)
   Genes: G_PA14_47790 [PPTS312_17020]

57. GTP diphosphokinase, EC 2.7.6.5
   ATP + GTP => H+ + AMP + Guanosine 3'-diphosphate 5'-triphosphate  (cytosol)
   Genes: G_PA14_52180 [PPTS312_16890]

58. Guanosine-5'-triphosphate,3'-diphosphate diphosphatase, EC 3.6.1.11, 3.6.1.40
   H2O + Guanosine 3'-diphosphate 5'-triphosphate => Phosphate + H+ + Guanosine 3',5'-bis(diphosphate)  (cytosol)
   Genes: G_PA14_69220 [PPTS312_03230]

59. Hydroxymethylbilane synthase, EC 2.5.1.61, 4.3.1.8
   H2O + 4 Porphobilinogen => 4 Ammonium + Hydroxymethylbilane  (cytosol)
   Genes: G_PA14_69450 [PPTS312_06570]

60. Uroporphyrinogen-III synthase, EC 4.2.1.75
   Hydroxymethylbilane => H2O + Uroporphyrinogen III  (cytosol)
   Genes: G_PA14_69440 [PPTS312_06580]

61. Uroporphyrinogen methyltransferase, EC 2.1.1.107, 1.3.1.76, 4.99.1.4
   2 S-Adenosyl-L-methionine + Uroporphyrinogen III => H+ + 2 S-Adenosyl-L-homocysteine + Dihydrosirohydrochlorin  (cytosol)
   Genes: G_PA14_30340 [PPTS312_36990] or G_PA14_30340 [PPTS312_36990] or G_PA14_41563 [PPTS312_20420]

62. Sirohydrochlorin dehydrogenase (NAD), EC 1.3.1.76, 2.1.1.107, 4.99.1.4
   NAD+ + Dihydrosirohydrochlorin => H+ + NADH + Sirohydrochlorin  (cytosol)
   Genes: G_PA14_30340 [PPTS312_36990]

63. Sirohydrochlorin ferrochelatase, EC 4.99.1.4, 1.3.1.76, 2.1.1.107
   Fe2+ + Sirohydrochlorin => 3 H+ + Siroheme  (cytosol)
   Genes: G_PA14_30340 [PPTS312_36990]

64. Uroporphyrinogen decarboxylase (uroporphyrinogen III), EC 4.1.1.37
   4 H+ + Uroporphyrinogen III => 4 CO2 + Coproporphyrinogen III  (cytosol)
   Genes: G_PA14_66550 [PPTS312_01730]

65. Coproporphyrinogen oxidase (O2 required), EC 1.3.3.3
   O2 + 2 H+ + Coproporphyrinogen III => 2 H2O + 2 CO2 + Protoporphyrinogen IX  (cytosol)
   Genes: G_PA14_00280 [PPTS312_05400]

66. Oxygen Independent coproporphyrinogen-III oxidase, EC 1.3.98.3, 1.3.99.22
   2 S-Adenosyl-L-methionine + Coproporphyrinogen III => 2 CO2 + 2 5'-Deoxyadenosine + 2 L-Methionine + Protoporphyrinogen IX  (cytosol)
   Genes: G_PA14_44470 [PPTS312_39380]

67. 5'-deoxyadenosine nuclosidase
   H2O + 5'-Deoxyadenosine => 5'-deoxyribose + Adenine  (cytosol)

68. Hydroxymethylpyrimidine kinase (ATP), EC 2.7.1.49, 2.7.4.7
   ATP + 4-Amino-5-hydroxymethyl-2-methylpyrimidine => ADP + H+ + 4-Amino-2-methyl-5-phosphomethylpyrimidine  (cytosol)
   Genes: G_PA14_12410 [PPTS312_49240]

69. Phosphomethylpyrimidine kinase, EC 2.7.4.7, 2.7.1.49
   ATP + 4-Amino-2-methyl-5-phosphomethylpyrimidine => ADP + 2-Methyl-4-amino-5-hydroxymethylpyrimidine diphosphate  (cytosol)
   Genes: G_PA14_12410 [PPTS312_49240]

70. 2-Methyl-4-amino-5-hydroxymethylpyrimidine diphosphatase
   H2O + 2-Methyl-4-amino-5-hydroxymethylpyrimidine diphosphate => Phosphate + H+ + 4-Amino-2-methyl-5-phosphomethylpyrimidine  (cytosol)
   Genes: G_PA14_30160 [PPTS312_37140]

71. 3-methyl-2-oxobutanoate hydroxymethyltransferase, EC 2.1.2.11
   H2O + 3-Methyl-2-oxobutanoate + 5,10-Methylenetetrahydrofolate => 2-Dehydropantoate + 5,6,7,8-Tetrahydrofolate  (cytosol)
   Genes: G_PA14_62580 [PPTS312_47970]

72. 2-dehydropantoate 2-reductase, EC 1.1.1.169
   H+ + NADPH + 2-Dehydropantoate => NADP+ + (R)-Pantoate  (cytosol)
   Genes: G_PA14_41900 [PPTS312_22580] or G_PA14_57160 [PPTS312_45960]

73. Pantothenate synthase, EC 6.3.2.1
   ATP + Beta-Alanine + (R)-Pantoate => H+ + AMP + Diphosphate + (R)-Pantothenate  (cytosol)
   Genes: G_PA14_62590 [PPTS312_47980]

74. Pantothenate kinase, EC 2.7.1.33
   ATP + (R)-Pantothenate => ADP + H+ + D-4'-Phosphopantothenate  (cytosol)
   Genes: G_PA14_08630 [PPTS312_09290]

75. Dihydrofolate reductase, EC 1.5.1.3
   H+ + NADPH + 7,8-Dihydrofolate <=> NADP+ + 5,6,7,8-Tetrahydrofolate  (cytosol)
   Genes: G_PA14_04580 [PPTS312_02320]

76. Molybdopterin adenylyltransferase, EC 2.7.7.75
   ATP + H+ + Molybdopterin => Diphosphate + Adenylated molybdopterin  (cytosol)
   Genes: G_PA14_24900 [PPTS312_20730]

77. Bis-molybdenum cofactor synthase, EC 2.10.1.1
   Molybdenum cofactor + Adenylated molybdopterin => AMP + Bis-molybdenum cofactor + Cu2+  (cytosol)
   Genes: G_PA14_24910 [PPTS312_20740]

78. Molybdenum cofactor synthase, EC 2.10.1.1
   2 H+ + Adenylated molybdopterin + Molybdate => H2O + AMP + Cu2+ + Molybdenum cofactor  (cytosol)
   Genes: G_PA14_24910 [PPTS312_20740]

79. Molybdopterin synthase sulfurylase
   ATP + H+ + MoaD Protein with carboxylate => Diphosphate + MoaD Protein with bound AMP  (cytosol)
   Genes: G_PA14_61670 [PPTS312_12550]

80. NAD diphosphatase, EC 3.6.1.22, 3.6.1.9
   H2O + NAD+ => 2 H+ + AMP + NMN  (cytosol)
   Genes: G_PA14_40950 [PPTS312_37250]

81. Nicotinamide-nucleotide amidase, EC 3.5.1.42
   H2O + NMN => Ammonium + Nicotinate D-ribonucleotide  (cytosol)
   Genes: G_PA14_17520 [PPTS312_16620]

82. NAD kinase, EC 2.7.1.23
   ATP + NAD+ => ADP + H+ + NADP+  (cytosol)
   Genes: G_PA14_24220 [PPTS312_19880]

83. Phosphopantothenoylcysteine decarboxylase, EC 4.1.1.36, 6.3.2.5
   H+ + N-((R)-4-Phosphopantothenoyl)-L-cysteine => CO2 + Pantetheine 4'-phosphate  (cytosol)
   Genes: G_PA14_70240 [PPTS312_03920]

84. Pantetheine-phosphate adenylyltransferase, EC 2.7.7.3
   ATP + H+ + Pantetheine 4'-phosphate => Diphosphate + Dephospho-CoA  (cytosol)
   Genes: G_PA14_04760 [PPTS312_02220]

85. Dephospho-CoA kinase, EC 2.7.1.24
   ATP + Dephospho-CoA => ADP + H+ + CoA  (cytosol)
   Genes: G_PA14_58780 [PPTS312_11270]

86. Pyridoxamine 5'-phosphate oxidase, EC 1.4.3.5
   H2O + O2 + Pyridoxamine 5'-phosphate => Hydrogen peroxide + Ammonium + Pyridoxal 5'-phosphate  (cytosol)
   Genes: G_PA14_50800 [PPTS312_43360]

87. 4-amino-4-deoxychorismate synthase, EC 2.6.1.85, 4.1.3.27
   L-Glutamine + Chorismate => L-Glutamate + 4-amino-4-deoxychorismate  (cytosol)
   Genes: G_PA14_41820 [PPTS312_22620]

88. 4-aminobenzoate synthase, EC 4.1.3.38
   4-amino-4-deoxychorismate => H+ + Pyruvate + 4-Aminobenzoate  (cytosol)
   Genes: G_PA14_25710 [PPTS312_19430]

89. Dihydrofolate synthase, EC 6.3.2.12, 6.3.2.17
   ATP + L-Glutamate + Dihydropteroate => ADP + Phosphate + H+ + 7,8-Dihydrofolate  (cytosol)
   Genes: G_PA14_23880 [PPTS312_19750]

90. Gamma-glutamylcysteine synthetase, EC 6.3.2.2
   ATP + L-Glutamate + L-Cysteine => ADP + Phosphate + H+ + Gamma-L-Glutamyl-L-cysteine  (cytosol)
   Genes: G_PA14_68730 [PPTS312_07220]

91. Glutathione synthetase, EC 6.3.2.3
   ATP + Glycine + Gamma-L-Glutamyl-L-cysteine => ADP + Phosphate + H+ + Reduced glutathione  (cytosol)
   Genes: G_PA14_05310 [PPTS312_00950]

92. Glutamyl-tRNA synthetase, EC 6.1.1.-, 6.1.1.17, 6.1.1.24
   ATP + L-Glutamate + TRNA (Glu) => AMP + Diphosphate + L-Glutamyl-tRNA(Glu)  (cytosol)
   Genes: G_PA14_23560 [PPTS312_19570]

93. Glutamyl-tRNA reductase, EC 1.2.1.70
   H+ + NADPH + L-Glutamyl-tRNA(Glu) => NADP+ + L-Glutamate 1-semialdehyde + TRNA (Glu)  (cytosol)
   Genes: G_PA14_61710 [PPTS312_12520]

94. Glutamate-1-semialdehyde aminotransferase, EC 5.4.3.8
   L-Glutamate 1-semialdehyde <=> 5-Amino-4-oxopentanoate  (cytosol)
   Genes: G_PA14_12390 [PPTS312_49260]

95. 2-octaprenyl-6-methoxyphenol hydroxylase, EC 1.14.13.-
   0.5 O2 + 2-Octaprenyl-6-methoxyphenol => 2-Octaprenyl-6-methoxy-1,4-benzoquinol  (cytosol)
   Genes: G_PA14_68980 [PPTS312_03050]

96. 2-Octaprenyl-6-methoxy-benzoquinol methylase, EC 2.1.1.201, 2.1.1.163
   S-Adenosyl-L-methionine + 2-Octaprenyl-6-methoxy-1,4-benzoquinol => H+ + S-Adenosyl-L-homocysteine + 2-Octaprenyl-3-methyl-6-methoxy- 1,4-benzoquinol  (cytosol)
   Genes: G_PA14_66900 [PPTS312_01130]

97. 2-Octaprenyl-3-methyl-6-methoxy-1,4-benzoquinol hydroxylase, EC 1.14.13.-
   0.5 O2 + 2-Octaprenyl-3-methyl-6-methoxy- 1,4-benzoquinol => 2-Octaprenyl-3-methyl-5-hydroxy-6-methoxy-1,4-benzoquinol  (cytosol)
   Genes: G_PA14_08400 [PPTS312_09180] or G_PA14_68955 [PPTS312_03030]

98. 3-Dimethylubiquinonol 3-methyltransferase, EC 2.1.1.64, 2.1.1.222
   S-Adenosyl-L-methionine + 2-Octaprenyl-3-methyl-5-hydroxy-6-methoxy-1,4-benzoquinol => H+ + S-Adenosyl-L-homocysteine + Ubiquinol-8  (cytosol)
   Genes: G_PA14_23220 [PPTS312_17990]

99. Adenosylcobyric acid synthase (glutamine-hydrolysing), EC 6.3.5.10
   4 ATP + 4 H2O + 4 L-Glutamine + Adenosyl cobyrinate diamide => 4 ADP + 4 L-Glutamate + 4 Phosphate + 4 H+ + Adenosylcobyric acid  (cytosol)
   Genes: G_PA14_47690 [PPTS312_17070]

100. ISC [4Fe-4S] Transfer
   4 H+ + IscU with bound [4Fe-4S] cluster => [4Fe-4S] iron-sulfur cluster + IscU scaffold protein  (cytosol)
   Genes: G_PA14_14750 [PPTS312_13620] and G_PA14_14740 [PPTS312_13610]

101. Lipoate synthase, EC 2.8.1.8
   H+ + NAD+ + 2 S-Adenosyl-L-methionine + [4Fe-4S] iron-sulfur cluster + Octanoate (protein bound) => NADH + 2 5'-Deoxyadenosine + 2 L-Methionine + 2 Fe2+ + [2Fe-2S] iron-sulfur cluster + Lipoate (protein bound)  (cytosol)
   Genes: G_PA14_12130 [PPTS312_49410]

102. Biotin synthase, EC 2.8.1.6
   S-Adenosyl-L-methionine + Dethiobiotin + [2Fe-2S] iron-sulfur cluster => H+ + 5'-Deoxyadenosine + L-Methionine + Biotin + [2Fe-1S] desulfurated iron-sulfur cluster  (cytosol)
   Genes: G_PA14_06500 [PPTS312_08520]

103. ISC [2Fe-2S] regeneration, EC 2.8.1.7
   IscU scaffold protein + [2Fe-1S] desulfurated iron-sulfur cluster + IscS with bound sulfur => 4 H+ + IscU with bound [2Fe-2S] cluster + IscS sulfur acceptor protein  (cytosol)
   Genes: (G_PA14_14730 [PPTS312_13600] or G_PA14_37830 [PPTS312_35030]) and G_PA14_14740 [PPTS312_13610]

104. ISC Cysteine desulfuration, EC 2.8.1.7
   L-Cysteine + IscS sulfur acceptor protein => L-Alanine + IscS with bound sulfur  (cytosol)
   Genes: G_PA14_14730 [PPTS312_13600] or G_PA14_37830 [PPTS312_35030]

105. 8-amino-7-oxononanoate synthase, EC 2.3.1.47
   H+ + L-Alanine + Pimeloyl-CoA <=> CoA + CO2 + 8-Amino-7-oxononanoate  (cytosol)
   Genes: G_PA14_06510 [PPTS312_08530]

106. Adenosylmethionine-8-amino-7-oxononanoate transaminase, EC 2.6.1.62
   S-Adenosyl-L-methionine + 8-Amino-7-oxononanoate <=> 7,8-Diaminononanoate + S-Adenosyl-4-methylthio-2-oxobutanoate  (cytosol)
   Genes: G_PA14_05460 [PPTS312_00860]

107. Dethiobiotin synthase, EC 6.3.3.3
   ATP + CO2 + 7,8-Diaminononanoate => ADP + Phosphate + 3 H+ + Dethiobiotin  (cytosol)
   Genes: G_PA14_06570 [PPTS312_08570]

108. ISC [2Fe-2S] Synthesis II, EC 2.8.1.7
   FADH2 + 2 Fe2+ + IscU with bound [2Fe-2S] cluster + 2 IscS with bound sulfur => 6 H+ + FAD + 2 IscS sulfur acceptor protein + IscU with two bound [2Fe-2S] clusters  (cytosol)
   Genes: G_PA14_14730 [PPTS312_13600] and G_PA14_14740 [PPTS312_13610]

109. ISC [2Fe-2S] Transfer
   4 H+ + IscU with bound [2Fe-2S] cluster => IscU scaffold protein + [2Fe-2S] iron-sulfur cluster  (cytosol)
   Genes: G_PA14_14750 [PPTS312_13620] and G_PA14_14740 [PPTS312_13610]

110. Ferrochelatase, EC 4.99.1.1
   Fe2+ + Protoporphyrin => 2 H+ + Protoheme  (cytosol)
   Genes: G_PA14_61580 [PPTS312_12640]

111. SUF Cysteine desulfuration, EC 2.8.1.7, 4.4.1.-, 4.4.1.16
   L-Cysteine + SufSE sulfur acceptor complex => L-Alanine + SufSE with bound sulfur  (cytosol)
   Genes: G_PA14_16930 [PPTS312_16190] and G_PA14_16920 [PPTS312_16180]

112. 4-amino-2-methyl-5-phosphomethylpyrimidine synthetase, EC 4.1.99.17
   H2O + NAD+ + 5-amino-1-(5-phospho-D-ribosyl)imidazole => 3 H+ + NADH + 4-Amino-2-methyl-5-phosphomethylpyrimidine + 2 Formate  (cytosol)
   Genes: G_PA14_65740 [PPTS312_50620]

113. Lipoyl(octanoyl) transferase, EC 2.3.1.181
   H+ + Octanoyl-ACP (n-C8:0ACP) => Acyl carrier protein + Octanoate (protein bound)  (cytosol)
   Genes: G_PA14_12120 [PPTS312_49420]

114. Dihydroneopterin epimerase, EC 4.1.2.25
   Dihydroneopterin <=> Dihydromonapterin  (cytosol)
   Genes: G_PA14_07590 [PPTS312_08840]

115. L-aspartate oxidase, EC 1.4.3.16
   L-Aspartate + Ubiquinone-8 => H+ + Iminoaspartate + Ubiquinol-8  (cytosol)
   Genes: G_PA14_54450 [PPTS312_44830]

116. L-aspartate oxidase, EC 1.5.99.-, 1.4.3.16
   L-Aspartate + Fumarate => H+ + Succinate + Iminoaspartate  (cytosol)
   Genes: G_PA14_54450 [PPTS312_44830]

117. 2,3-dihydroxybenzoylserine hydrolase
   H2O + 2,3-dihydroxybenzoylserine => L-Serine + 2,3-Dihydroxybenzoate  (cytosol)

118. 2,3-dihydroxybenzoate adenylate synthase, EC 2.7.7.58
   ATP + H+ + 2,3-Dihydroxybenzoate => Diphosphate + (2,3-Dihydroxybenzoyl)adenylate  (cytosol)

119. L-aspartate oxidase, EC 1.4.3.16
   L-Aspartate + Ubiquinone-9 => H+ + Iminoaspartate + Ubiquinol-9  (cytosol)
   Genes: G_PA14_54450 [PPTS312_44830]

120. Acyl-carrier protein synthase, EC 2.7.8.7
   CoA + Apoprotein => H+ + Adenosine 3',5'-bisphosphate + Acyl carrier protein  (cytosol)
   Genes: G_PA14_49340 [PPTS312_42900]

121. Thiamin pyrophosphatase, EC 3.6.1.-, 3.6.1.15
   H2O + Thiamine diphosphate => Phosphate + H+ + Thiamin monophosphate  (cytosol)
   Genes: G_PA14_65420 [PPTS312_50430]

122. Thiamine-phosphate kinase, EC 2.7.4.16
   ATP + Thiamin monophosphate => ADP + Thiamine diphosphate  (cytosol)
   Genes: G_PA14_11460 [PPTS312_10090]

Genes: G_PA14_30160, G_PA14_16090, G_PA14_25710, G_PA14_11400, G_PA14_54450, G_PA14_24910, G_PA14_61750, G_PA14_70720, G_PA14_13850, G_PA14_13230, G_PA14_00280, G_PA14_44470, G_PA14_11420, G_PA14_04580, G_PA14_23880, G_PA14_11560, G_PA14_60330, G_PA14_58780, G_PA14_41900, G_PA14_57160, G_PA14_17130, G_PA14_11550, G_PA14_07170, G_PA14_17400, G_PA_s0001, G_PA14_61580, G_PA14_60380, G_PA14_12390, G_PA14_70470, G_PA14_68730, G_PA14_61710, G_PA14_23560, G_PA14_38330, G_PA14_46960, G_PA14_05310, G_PA14_19630, G_PA14_42850, G_PA14_73050, G_PA14_69220, G_PA14_52180, G_PA14_70730, G_PA14_47150, G_PA14_01380, G_PA14_69450, G_PA14_12410, G_PA14_64010, G_PA14_14880, G_PA14_17420, G_PA14_17340, G_PA14_62580, G_PA14_24900, G_PA14_61670, G_PA14_40950, G_PA14_24220, G_PA14_64960, G_PA14_58700, G_PA14_60470, G_PA14_69150, G_PA14_11860, G_PA14_66920, G_PA14_62590, G_PA14_50800, G_PA14_07740, G_PA14_54290, G_PA14_72780, G_PA14_46470, G_PA14_08630, G_PA14_70240, G_PA14_04760, G_PA14_51330, G_PA14_11430, G_PA14_11410, G_PA14_17410, G_PA14_30340, G_PA14_65420, G_PA14_11460, G_PA14_41563, G_PA14_69440, G_PA14_66550, G_PA14_41820, G_PA14_08400, G_PA14_68955, G_PA14_23220, G_PA14_66900, G_PA14_68980, G_PA14_47690, G_PA14_47790, G_PA14_47670, G_PA14_06570, G_PA14_05460, G_PA14_47660, G_PA14_47650, G_PA14_23270, G_PA14_14750, G_PA14_14740, G_PA14_12130, G_PA14_06500, G_PA14_16930, G_PA14_16920, G_PA14_14730, G_PA14_37830, G_PA14_65740, G_PA14_12120, G_PA14_17110, G_PA14_19530, G_PA14_34180, G_PA14_06510, G_PA14_17520, G_PA14_27850, G_PA14_51670, G_PA14_51680, G_PA14_29600, G_PA14_07590, G_PA14_49340